Cholesterol metabolism in Streptococcus agalactiae GB00984
Subsystem of AGORA2 Streptococcus agalactiae GB00984, a genome-scale metabolic model of Streptococcus agalactiae GB00984, version 2.01. It holds 4 reactions and 3 genes.

- Dimethylallyl diphosphate + Isopentenyl diphosphate → Geranyl diphosphate + Diphosphate in the cytosol. Dimethylallyltranstransferase (EC 2.5.1.1), encoded by unknown gene and SAG0375_RS115345 and unknown genes. Rhea 22411; KEGG R01658; MetaNetX MNXR97512.
- Geranyl diphosphate + Isopentenyl diphosphate → Farnesyl diphosphate + Diphosphate in the cytosol. Geranyltranstransferase (EC 2.5.1.10), encoded by unknown genes and SAG0375_RS115345) or SAG0375_RS115345. Rhea 19364; KEGG R02003; MetaNetX MNXR99634.
- Farnesyl diphosphate + Isopentenyl diphosphate → 2-trans,6-trans,10-trans-geranylgeranyl diphosphate(3-) + Diphosphate in the cytosol. Farnesyltranstransferase (EC 2.5.1.29), encoded by SAG0375_RS119740. MetaNetX MNXR55435.
- Farnesyl diphosphate + Isopentenyl diphosphate → Diphosphate + trans,trans,cis-Geranylgeranyl diphosphate in the cytosol. Farnesyltranstransferase (Trans, Trans, Cis-Geranylgeranyl Diphosphate-Generating) (EC 2.5.1.-), encoded by SAG0375_RS118975. MetaNetX MNXR99666.

Genes: SAG0375_RS115345, SAG0375_RS119740, SAG0375_RS118975